# Cardiolipin Biosynthesis CL(16:1(9Z)/14:0/14:0/18:1(9Z)) (SMP0670270)

Organism: Escherichia coli (strain UTI89 / UPEC)
Category: Metabolite Pathway / Metabolic
Propagated by homology from SMP0641446

## Description
Phospholipids are membrane components in E. coli. The major phospholipids of E. coli are phosphatidylethanolamine, phosphatidylglycerol, and cardiolipin. All phospholipids contain sn-glycerol-3-phosphate esterified with fatty acids at the sn-1 and sn-2 positions. The reaction starts from a glycerone phosphate (dihydroxyacetone phosphate) produced in glycolysis. The glycerone phosphate is transformed into an sn-glycerol 3-phosphate (glycerol 3 phosphate) by NADPH-driven glycerol-3-phosphate dehydrogenase. sn-Glycerol 3-phosphate is transformed to a 1-acyl-sn-glycerol 3-phosphate (lysophosphatidic acid). This can be achieved by an sn-glycerol-3-phosphate acyltransferase that interacts either with a long-chain acyl-CoA or with an acyl-[acp]. The 1-acyl-sn-glycerol 3-phosphate is transformed into a 1,2-diacyl-sn-glycerol 3-phosphate (phosphatidic acid) through a 1-acylglycerol-3-phosphate O-acyltransferase. This compound is then converted into a CPD-diacylglycerol through a CTP phosphatidate cytididyltransferase. CPD-diacylglycerol can be transformed either into an L-1-phosphatidylserine or an L-1-phosphatidylglycerol-phosphate through a phosphatidylserine synthase or a phosphatidylglycerophosphate synthase, respectively. The L-1-phosphatidylserine transforms into L-1-phosphatidylethanolamine through a phosphatidylserine decarboxylase. On the other hand, L-1-phosphatidylglycerol-phosphate gets transformed into an L-1-phosphatidyl-glycerol through a phosphatidylglycerophosphatase. These 2 products combine to produce a cardiolipin and an ethanolamine. The L-1 phosphatidyl-glycerol can also interact with cardiolipin synthase resulting in a glycerol and a cardiolipin.

## References
PMID 16585510